pyridoxal 5'-phosphate salvage I in an organism or community that the file does not name
Subsystem of R_gnavus (DriesClose/Validation-PaRMMoSaHN), a genome-scale metabolic model of an organism or community that the file does not name. It holds 3 reactions and 1 gene.

reaction | equation | compartment | EC | gene rule | PMID
rxn00124_c0: ATP:pyridoxal 5'-phosphotransferase | ATP + Pyridoxal => H+ + ADP + Pyridoxal phosphate | cytosol | 2.7.1.35 | BPNJPA_04155 | -
rxn01396_c0: ATP:pyridoxine 5'-phosphotransferase | ATP + Pyridoxol => H+ + ADP + Pyridoxine phosphate | cytosol | 2.7.1.35 | BPNJPA_04155 | -
rxn01807_c0: ATP:pyridoxal 5'-phosphotransferase | ATP + PM => H+ + ADP + Pyridoxamine phosphate | cytosol | 2.7.1.35 | BPNJPA_04155 | -